importModel (LabFisUFV/lista-GEM): Reactions with no subsystem (part 2 of 4)
Organism: Yarrowia lipolytica CLIB122
657 reactions and 181 genes.

- H+ [vacuole] + L-leucine [cytoplasm] → H+ [cytoplasm] + L-leucine [vacuole]. L-leucine transport, vacuoluar, encoded by YALI0F30063g. Reaction included due to orthology and bidirectional BLAST with S. cerevisiae gene, added by getModelFromHomology
- H+ [extracellular] + L-lysine [extracellular] ⇌ H+ [cytoplasm] + L-lysine [cytoplasm]. L-lysine transport, encoded by YALI0B09537g or YALI0B16522g or YALI0B19338g or YALI0B19492g or YALI0B19800g or YALI0C09889g or YALI0C17237g or YALI0E10219g or YALI0F19866g. Reaction included due to orthology with S. cerevisiae gene, added by getModelFromHomology
- L-lysine [cytoplasm] → L-lysine [mitochondrion]. lysine transport, no gene assigned. Modeling reaction required for intercellular transport, gene unknown
- H+ [extracellular] + L-methionine [extracellular] ⇌ H+ [cytoplasm] + L-methionine [cytoplasm]. L-methionine transport, encoded by YALI0B16522g or YALI0B19492g or YALI0B19800g or YALI0C09889g or YALI0C17237g or YALI0E10219g or YALI0F19866g or YALI0F25795g. Reaction included due to orthology and bidirectional BLAST with S. cerevisiae gene, added by getModelFromHomology
- H+ [extracellular] + L-phenylalanine [extracellular] ⇌ H+ [cytoplasm] + L-phenylalanine [cytoplasm]. L-phenylalanine transport, encoded by YALI0B16522g or YALI0B19492g or YALI0B19800g or YALI0C09889g or YALI0C17237g or YALI0E10219g or YALI0F19866g. Reaction included due to orthology and bidirectional BLAST with S. cerevisiae gene, added by getModelFromHomology
- L-phenylalanine [cytoplasm] → L-phenylalanine [mitochondrion]. phenylalanine transport, no gene assigned. Modeling reaction required for intercellular transport, gene unknown
- H+ [extracellular] + L-proline [extracellular] ⇌ H+ [cytoplasm] + L-proline [cytoplasm]. L-proline transport, encoded by YALI0B09537g or YALI0B16522g or YALI0B19492g or YALI0B19800g or YALI0C09889g or YALI0C17237g or YALI0D15422g or YALI0E10219g or YALI0F19866g. Reaction included due to orthology and bidirectional BLAST with S. cerevisiae gene, added by getModelFromHomology
- L-proline [cytoplasm] ⇌ L-proline [mitochondrion]. L-proline transport, no gene assigned. Modeling reaction required for intercellular transport, gene unknown
- H+ [extracellular] + L-serine [extracellular] ⇌ H+ [cytoplasm] + L-serine [cytoplasm]. L-serine transport, encoded by YALI0B16522g or YALI0B19492g or YALI0B19800g or YALI0C00451g or YALI0C09889g or YALI0C17237g or YALI0D15422g or YALI0E10219g or YALI0E20713g or YALI0F19866g. Reaction included due to orthology with S. cerevisiae gene, added by getModelFromHomology
- L-serine [cytoplasm] ⇌ L-serine [endoplasmic reticulum]. L-serine transport, no gene assigned. Modeling reaction required for intercellular transport, gene unknown
- L-serine [cytoplasm] ⇌ L-serine [mitochondrion]. serine transport, no gene assigned. Modeling reaction required for intercellular transport, gene unknown
- L-serine [cytoplasm] ⇌ L-serine [endoplasmic reticulum membrane]. L-serine transport, cytoplasm-ER membrane, no gene assigned. Modeling reaction required for intercellular transport, gene unknown
- H+ [extracellular] + L-threonine [extracellular] ⇌ H+ [cytoplasm] + L-threonine [cytoplasm]. L-threonine transport, encoded by YALI0B16522g or YALI0B19492g or YALI0B19800g or YALI0C09889g or YALI0C17237g or YALI0E10219g or YALI0F19866g. Reaction included due to orthology and bidirectional BLAST with S. cerevisiae gene, added by getModelFromHomology
- L-threonine [cytoplasm] → L-threonine [mitochondrion]. threonine transport, no gene assigned. Modeling reaction required for intercellular transport, gene unknown
- H+ [extracellular] + L-tryptophan [extracellular] ⇌ H+ [cytoplasm] + L-tryptophan [cytoplasm]. L-tryptophan transport, encoded by YALI0B16522g or YALI0B19492g or YALI0B19800g or YALI0C09889g or YALI0C17237g or YALI0E10219g or YALI0F19866g. Reaction included due to orthology and bidirectional BLAST with S. cerevisiae gene, added by getModelFromHomology
- L-tryptophan [cytoplasm] → L-tryptophan [mitochondrion]. tryptophan transport, no gene assigned. Modeling reaction required for intercellular transport, gene unknown
- H+ [extracellular] + L-tyrosine [extracellular] ⇌ H+ [cytoplasm] + L-tyrosine [cytoplasm]. L-tyrosine transport, encoded by YALI0B16522g or YALI0B19492g or YALI0B19800g or YALI0C09889g or YALI0C17237g or YALI0E10219g or YALI0F19866g. Reaction included due to orthology and bidirectional BLAST with S. cerevisiae gene, added by getModelFromHomology
- H+ [vacuole] + L-tyrosine [cytoplasm] → H+ [cytoplasm] + L-tyrosine [vacuole]. L-tyrosine transport, encoded by YALI0F30063g. Reaction included due to orthology and bidirectional BLAST with S. cerevisiae gene, added by getModelFromHomology
- L-tyrosine [cytoplasm] → L-tyrosine [mitochondrion]. tyrosine transport, no gene assigned. Modeling reaction required for intercellular transport, gene unknown
- L-tyrosine [cytoplasm] ⇌ L-tyrosine [peroxisome]. tyrosine transport, no gene assigned. Modeling reaction required for intercellular transport, gene unknown
- H+ [extracellular] + L-valine [extracellular] ⇌ H+ [cytoplasm] + L-valine [cytoplasm]. L-valine transport, encoded by YALI0B16522g or YALI0B19492g or YALI0B19800g or YALI0C09889g or YALI0C17237g or YALI0E10219g or YALI0F19866g. Reaction included due to orthology and bidirectional BLAST with S. cerevisiae gene, added by getModelFromHomology
- L-valine [cytoplasm] ⇌ L-valine [mitochondrion]. valine transport, no gene assigned. Modeling reaction required for intercellular transport, gene unknown
- lanosterol [extracellular] ⇌ lanosterol [cytoplasm]. lanosterol transport, encoded by YALI0E14729g or YALI0F17996g or YALI0D25828g or YALI0B02544g or YALI0C20265g or YALI0B12980g. Reaction curated in iYali4.0
- lanosterol [cytoplasm] ⇌ lanosterol [endoplasmic reticulum membrane]. lanosterol transport, cytoplasm-ER membrane, no gene assigned. Modeling reaction required for intercellular transport, gene unknown
- lanosterol [endoplasmic reticulum membrane] ⇌ lanosterol [lipid particle]. lanosterol transport, ER membrane-lipid particle, no gene assigned. Modeling reaction required for intercellular transport, gene unknown
- H+ [extracellular] + maltose [extracellular] → H+ [cytoplasm] + maltose [cytoplasm]. maltose transport, encoded by YALI0A14212g or YALI0B00396g. Reaction included due to orthology with S. cerevisiae gene, added by getModelFromHomology
- NAD [cytoplasm] → NAD [mitochondrion]. NAD transport, encoded by YALI0E16478g. Reaction included due to orthology and bidirectional BLAST with S. cerevisiae gene, added by getModelFromHomology
- dAMP [mitochondrion] + NAD [cytoplasm] → dAMP [cytoplasm] + NAD [mitochondrion]. NAD transport, encoded by YALI0E16478g. Reaction included due to orthology and bidirectional BLAST with S. cerevisiae gene, added by getModelFromHomology
- ATP + dAMP ⇌ ADP + dADP in the cytoplasm. deoxyadenylate kinase, encoded by YALI0F09339g. Identified by MENECO to produce biomass components
- dADP [cytoplasm] ⇌ dADP [nucleus]. dADP transport, no gene assigned. Modeling reaction required for intercellular transport, gene unknown
- AMP [mitochondrion] + NAD [cytoplasm] → AMP [cytoplasm] + NAD [mitochondrion]. NAD transport, encoded by YALI0E16478g. Reaction included due to orthology and bidirectional BLAST with S. cerevisiae gene, added by getModelFromHomology
- dGMP [mitochondrion] + NAD [cytoplasm] → dGMP [cytoplasm] + NAD [mitochondrion]. NAD transport, encoded by YALI0E16478g. Reaction included due to orthology and bidirectional BLAST with S. cerevisiae gene, added by getModelFromHomology
- nicotinate [extracellular] ⇌ nicotinate [cytoplasm]. nicotinate transport, encoded by YALI0F21109g or YALI0E27247g or YALI0F19536g or YALI0C08569g or YALI0D10043g or YALI0F28193g or YALI0E20273g or YALI0D12100g or YALI0C02783g or YALI0E20471g or YALI0F05984g or YALI0F28369g. Reaction curated in iYali4.0
- H+ [cytoplasm] + ornithine [mitochondrion] → H+ [mitochondrion] + ornithine [cytoplasm]. ornithine transport, encoded by YALI0D06798g or YALI0A20988g. Identified by MENECO to produce biomass components
- H+ [extracellular] + ornithine [extracellular] ⇌ H+ [cytoplasm] + ornithine [cytoplasm]. orntithine transport, encoded by YALI0B16522g or YALI0B19338g or YALI0B19492g or YALI0B19800g or YALI0C00451g or YALI0C09889g or YALI0C17237g or YALI0E10219g or YALI0F19866g. Reaction included due to orthology with S. cerevisiae gene, added by getModelFromHomology
- H+ [cytoplasm] + oxaloacetate [cytoplasm] → H+ [mitochondrion] + oxaloacetate [mitochondrion]. oxaloacetate transport, encoded by YALI0E04048g. Reaction included due to orthology and bidirectional BLAST with S. cerevisiae gene, added by getModelFromHomology
- H+ [extracellular] + (R)-pantothenate [extracellular] ⇌ (R)-pantothenate [cytoplasm] + H+ [cytoplasm]. pantothenate transport, encoded by YALI0F06842g. Reaction included due to bidirectional BLAST with S. cerevisiae gene, added by getModelFromHomology
- pentaprenyl diphosphate [cytoplasm] ⇌ pentaprenyl diphosphate [mitochondrion]. pentaprenyl diphosphate transport, no gene assigned. Modeling reaction required for intercellular transport, gene unknown
- H+ [extracellular] + phosphate [extracellular] ⇌ H+ [cytoplasm] + phosphate [cytoplasm]. phosphate transport, encoded by YALI0A15125g or YALI0A21307g or YALI0E23859g or YALI0E31064g. Reaction included due to orthology and bidirectional BLAST with S. cerevisiae gene, added by getModelFromHomology
- H+ [cytoplasm] + phosphate [cytoplasm] → H+ [mitochondrion] + phosphate [mitochondrion]. phosphate transport, encoded by YALI0C05753g or YALI0F14223g. Reaction included due to orthology with S. cerevisiae gene, added by getModelFromHomology
- H+ [extracellular] + potassium [extracellular] ⇌ H+ [cytoplasm] + potassium [cytoplasm]. potassium transport, encoded by YALI0B17864g. Reaction included due to orthology and bidirectional BLAST with S. cerevisiae gene, added by getModelFromHomology
- H+ [cytoplasm] + putrescine [extracellular] ⇌ H+ [extracellular] + putrescine [cytoplasm]. putrescine transport, encoded by YALI0A15576g or YALI0F07062g. Reaction included due to orthology with S. cerevisiae gene, added by getModelFromHomology
- H+ [vacuole] + putrescine [cytoplasm] ⇌ H+ [cytoplasm] + putrescine [vacuole]. putrescine transport, encoded by YALI0A15576g or YALI0F07062g. Reaction included due to orthology with S. cerevisiae gene, added by getModelFromHomology
- H+ [extracellular] + pyridoxine [extracellular] ⇌ H+ [cytoplasm] + pyridoxine [cytoplasm]. pyridoxine symport, encoded by YALI0D07392g. Reaction included due to orthology with S. cerevisiae gene, added by getModelFromHomology
- H+ [extracellular] + S-adenosyl-L-methionine [extracellular] → H+ [cytoplasm] + S-adenosyl-L-methionine [cytoplasm]. S-adenosyl-L-methionine transport, encoded by YALI0B16522g or YALI0B19492g or YALI0B19800g or YALI0C09889g or YALI0C17237g or YALI0E10219g or YALI0F19866g. Reaction included due to bidirectional BLAST with S. cerevisiae gene, added by getModelFromHomology
- 2-(3-amino-3-carboxypropyl)-L-histidine + S-adenosyl-L-methionine → 2-[3-carboxy-3-(methylammonio)propyl]-L-histidine + H+ + S-adenosyl-L-homocysteine in the cytoplasm. diphthine synthase (EC 2.1.1.314), encoded by YALI0F17138g. Reaction included due to orthology and bidirectional BLAST with S. cerevisiae gene, added by getModelFromHomology
- nicotinamide + S-adenosyl-L-methionine → 1-methylnicotinamide + S-adenosyl-L-homocysteine in the cytoplasm. nicotinamide N-methyltransferase (EC 2.1.1.-), encoded by YALI0A09636g. Reaction included due to orthology and bidirectional BLAST with S. cerevisiae gene, added by getModelFromHomology
- S-adenosyl-L-methionine [cytoplasm] ⇌ S-adenosyl-L-methionine [mitochondrion]. S-adenosyl-L-methionine transport, encoded by YALI0C19195g. Reaction included due to orthology and bidirectional BLAST with S. cerevisiae gene, added by getModelFromHomology
- S-adenosyl-L-methionine [cytoplasm] ⇌ S-adenosyl-L-methionine [endoplasmic reticulum membrane]. S-adenosyl-L-methionine transport, cytoplasm-ER membrane, no gene assigned. Modeling reaction required for intercellular transport, gene unknown
- H+ [extracellular] + S-methyl-L-methionine [extracellular] → H+ [cytoplasm] + S-methyl-L-methionine [cytoplasm]. S-methylmethionine permease, encoded by YALI0B16522g or YALI0B19800g or YALI0C09889g. Reaction included due to bidirectional BLAST with S. cerevisiae gene, added by getModelFromHomology
- H+ [extracellular] + sodium [cytoplasm] ⇌ H+ [cytoplasm] + sodium [extracellular]. sodium proton antiporter, encoded by YALI0C00759g or YALI0E02156g. Reaction included due to orthology with S. cerevisiae gene, added by getModelFromHomology
- H+ [cytoplasm] + spermidine [extracellular] ⇌ H+ [extracellular] + spermidine [cytoplasm]. spermidine transport, encoded by YALI0A15576g or YALI0B04202g or YALI0B16522g or YALI0B19492g or YALI0B19800g or YALI0C07678g or YALI0C09889g or YALI0C15807g or YALI0C17237g or YALI0E10219g or YALI0F07062g or YALI0F19866g. Reaction included due to orthology with S. cerevisiae gene, added by getModelFromHomology
- H2O [cytoplasm] + spermidine [cytoplasm] + ubiquinone-6 [mitochondrion] → 4-aminobutanal [cytoplasm] + trimethylenediamine [cytoplasm] + ubiquinol-6 [mitochondrion]. deoxyhypusine synthase, cytosolic/mitochondrial (EC 2.5.1.46), encoded by YALI0B00726g. Reaction included due to orthology and bidirectional BLAST with S. cerevisiae gene, added by getModelFromHomology
- 4-aminobutanal [cytoplasm] ⇌ 4-aminobutanal [mitochondrion]. 4-aminobutanal transport, no gene assigned. Modeling reaction required for intercellular transport, gene unknown
- H+ [vacuole] + spermidine [cytoplasm] ⇌ H+ [cytoplasm] + spermidine [vacuole]. spermidine transport, encoded by YALI0A15576g or YALI0F07062g. Reaction included due to orthology with S. cerevisiae gene, added by getModelFromHomology
- H+ [cytoplasm] + spermine [extracellular] ⇌ H+ [extracellular] + spermine [cytoplasm]. spermine transport, encoded by YALI0A15576g or YALI0B21142g or YALI0F07062g. Reaction included due to orthology with S. cerevisiae gene, added by getModelFromHomology
- H+ [vacuole] + spermine [cytoplasm] ⇌ H+ [cytoplasm] + spermine [vacuole]. spermine transport, encoded by YALI0A15576g or YALI0B21142g or YALI0F07062g. Reaction included due to orthology with S. cerevisiae gene, added by getModelFromHomology
- sulphate [extracellular] → sulphate [cytoplasm]. sulfate uniport, encoded by YALI0B17930g. Reaction included due to orthology and bidirectional BLAST with S. cerevisiae gene, added by getModelFromHomology
- taurine [cytoplasm] ⇌ taurine [extracellular]. taurine transport, no gene assigned. Modeling reaction required for intercellular transport, gene unknown
- TDP [cytoplasm] → TDP [mitochondrion]. thiamine diphosphate transport, encoded by YALI0F20262g. Reaction included due to orthology with S. cerevisiae gene, added by getModelFromHomology
- H+ [extracellular] + thiamine [extracellular] → H+ [cytoplasm] + thiamine [cytoplasm]. thiamine transport, encoded by YALI0D19756g. Reaction curated in iYali4.0
- UDP-D-galactose [cytoplasm] → UDP-D-galactose [Golgi]. UDPgalactose transport, encoded by YALI0E22957g. Reaction included due to orthology with S. cerevisiae gene, added by getModelFromHomology
- H+ [extracellular] + uracil [extracellular] → H+ [cytoplasm] + uracil [cytoplasm]. uracil transport, encoded by YALI0D05621g. Reaction included due to orthology and bidirectional BLAST with S. cerevisiae gene, added by getModelFromHomology
- ribose-5-phosphate + uracil ⇌ H2O + pseudouridine 5'-phosphate in the cytoplasm. yUMP synthetase (EC 5.4.99.-, 5.4.99.25, 5.4.99.44, 5.4.99.45), encoded by YALI0C12749g or YALI0D25234g or YALI0F18216g.
- 2 H+ [extracellular] + urea [extracellular] ⇌ 2 H+ [cytoplasm] + urea [cytoplasm]. urea transport, encoded by YALI0B04202g or YALI0C15807g. Reaction included due to orthology and bidirectional BLAST with S. cerevisiae gene, added by getModelFromHomology
- H+ [extracellular] + uridine [extracellular] → H+ [cytoplasm] + uridine [cytoplasm]. uridine transport, encoded by YALI0D05621g. Reaction included due to orthology and bidirectional BLAST with S. cerevisiae gene, added by getModelFromHomology
- FMN [mitochondrion] + H+ [cytoplasm] + UMP [mitochondrion] + UTP [cytoplasm] → FMN [cytoplasm] + H+ [mitochondrion] + UMP [cytoplasm] + UTP [mitochondrion]. UTP transport, encoded by YALI0F05500g. Reaction included due to orthology and bidirectional BLAST with S. cerevisiae gene, added by getModelFromHomology
- UMP [cytoplasm] ⇌ UMP [nucleus]. UMP transport, no gene assigned. Modeling reaction required for intercellular transport, gene unknown
- 2 H+ [cytoplasm] + UMP [mitochondrion] + UTP [cytoplasm] → 2 H+ [mitochondrion] + UMP [cytoplasm] + UTP [mitochondrion]. UTP/UMP antiport, encoded by YALI0F05500g. Reaction included due to orthology and bidirectional BLAST with S. cerevisiae gene, added by getModelFromHomology
- H2O [extracellular] ⇌ H2O [cytoplasm]. water diffusion, encoded by YALI0F01210g. Reaction included due to bidirectional BLAST with S. cerevisiae gene, added by getModelFromHomology
- (1-3)-beta-D-glucan [cell envelope] ⇌ (1-3)-beta-D-glucan [cytoplasm]. (1-3)-beta-D-glucan transport, no gene assigned. Modeling reaction required for intercellular transport, gene unknown
- 1D-myo-inositol 1-phosphate [endoplasmic reticulum] ⇌ 1D-myo-inositol 1-phosphate [cytoplasm]. 1D-myo-inositol 1-phosphate transport, no gene assigned. Modeling reaction required for intercellular transport, gene unknown
- 7-phospho-2-dehydro-3-deoxy-D-arabino-heptonic acid [cytoplasm] ⇌ 7-phospho-2-dehydro-3-deoxy-D-arabino-heptonic acid [mitochondrion]. 2-dehydro-3-deoxy-D-arabino-heptonate7-phohsphate transport, no gene assigned. Modeling reaction required for intercellular transport, gene unknown
- 2-dehydropantoate [cytoplasm] ⇌ 2-dehydropantoate [mitochondrion]. 2-dehydropantoate transport, no gene assigned. Modeling reaction required for intercellular transport, gene unknown
- 2-isopropylmalate [cytoplasm] ⇌ 2-isopropylmalate [extracellular]. 2-isopropylmalate transport, no gene assigned. Modeling reaction required for intercellular transport, gene unknown
- 2-isopropylmalate [cytoplasm] ⇌ 2-isopropylmalate [mitochondrion]. 2-isopropylmalate transport, no gene assigned. Modeling reaction required for intercellular transport, gene unknown
- 2-methylbutanol [cytoplasm] ⇌ 2-methylbutanol [extracellular]. 2-methyl-1-butanol transport, no gene assigned. Modeling reaction required for intercellular transport, gene unknown
- 2-methylbutanol [cytoplasm] ⇌ 2-methylbutanol [mitochondrion]. 2-methyl-1-butanol transport, no gene assigned. Modeling reaction required for intercellular transport, gene unknown
- 2-methylbutanal [cytoplasm] ⇌ 2-methylbutanal [extracellular]. 2-methylbutanal transport, no gene assigned. Modeling reaction required for intercellular transport, gene unknown
- 2-methylbutanal [cytoplasm] ⇌ 2-methylbutanal [mitochondrion]. 2-methylbutanal transport, no gene assigned. Modeling reaction required for intercellular transport, gene unknown
- isobutyraldehyde [cytoplasm] ⇌ isobutyraldehyde [extracellular]. 2-methylpropanal transport, no gene assigned. Modeling reaction required for intercellular transport, gene unknown
- isobutyraldehyde [cytoplasm] ⇌ isobutyraldehyde [mitochondrion]. 2-methylpropanal transport, no gene assigned. Modeling reaction required for intercellular transport, gene unknown
- 2-oxobutanoate [cytoplasm] ⇌ 2-oxobutanoate [mitochondrion]. 2-oxobutanoate transporter, no gene assigned. Modeling reaction required for intercellular transport, gene unknown
- 2-phenylethanol [extracellular] ⇌ 2-phenylethanol [cytoplasm]. 2-phenylethanol transport, no gene assigned. Modeling reaction required for intercellular transport, gene unknown
- 2-phenylethanol [mitochondrion] ⇌ 2-phenylethanol [cytoplasm]. 2-phenylethanol transport, no gene assigned. Modeling reaction required for intercellular transport, gene unknown
- (2S)-2-isopropyl-3-oxosuccinate [cytoplasm] ⇌ (2S)-2-isopropyl-3-oxosuccinate [mitochondrion]. 3-carboxy-4-methyl-2-oxopentanoate transport, no gene assigned. Modeling reaction required for intercellular transport, gene unknown
- (S)-3-methyl-2-oxopentanoate [cytoplasm] ⇌ (S)-3-methyl-2-oxopentanoate [mitochondrion]. 3-methyl-2-oxopentanoate transport, no gene assigned. Modeling reaction required for intercellular transport, gene unknown
- 3-methylbutanal [cytoplasm] ⇌ 3-methylbutanal [extracellular]. 3-methylbutanal transport, no gene assigned. Modeling reaction required for intercellular transport, gene unknown
- 3-methylbutanal [cytoplasm] ⇌ 3-methylbutanal [mitochondrion]. 3-methylbutanal transport, no gene assigned. Modeling reaction required for intercellular transport, gene unknown
- 3-hexaprenyl-4-hydroxybenzoic acid [cytoplasm] ⇌ 3-hexaprenyl-4-hydroxybenzoic acid [mitochondrion]. 3-octaprenyl-4-hydroxybenzoate transport, no gene assigned. Modeling reaction required for intercellular transport, gene unknown
- 4-hydroxy-2-oxoglutarate [cytoplasm] ⇌ 4-hydroxy-2-oxoglutarate [mitochondrion]. 4-hydroxy-2-oxoglutarate transport, no gene assigned. Modeling reaction required for intercellular transport, gene unknown
- 4-hydroxy-2-oxoglutarate [cytoplasm] ⇌ 4-hydroxy-2-oxoglutarate [peroxisome]. 4-hydroxy-2-oxoglutarate transport, no gene assigned. Modeling reaction required for intercellular transport, gene unknown
- 4-hydroxybenzoate [cytoplasm] ⇌ 4-hydroxybenzoate [mitochondrion]. 4-hydroxybenzoate transport, no gene assigned. Modeling reaction required for intercellular transport, gene unknown
- 7,8-diaminononanoate [extracellular] ⇌ 7,8-diaminononanoate [cytoplasm]. 7,8-diaminononanoate transport, no gene assigned. Modeling reaction required for intercellular transport, gene unknown
- acetaldehyde [mitochondrion] ⇌ acetaldehyde [cytoplasm]. acetaldehyde transport, no gene assigned. Modeling reaction required for intercellular transport, gene unknown
- acetaldehyde [extracellular] ⇌ acetaldehyde [cytoplasm]. acetaldehyde transport, no gene assigned. Modeling reaction required for intercellular transport, gene unknown
- acetyl-CoA [cytoplasm] ⇌ acetyl-CoA [nucleus]. acetyl-CoA transport, no gene assigned. Modeling reaction required for intercellular transport, gene unknown
- O-acetylcarnitine [peroxisome] → O-acetylcarnitine [cytoplasm]. acetylcarnitine transport, no gene assigned. Modeling reaction required for intercellular transport, gene unknown
- ADP [cytoplasm] ⇌ ADP [nucleus]. ADP transport, no gene assigned. Modeling reaction required for intercellular transport, gene unknown
- ADP [cytoplasm] ⇌ ADP [endoplasmic reticulum]. ADP transport, no gene assigned. Modeling reaction required for intercellular transport, gene unknown
- AMP [nucleus] ⇌ AMP [cytoplasm]. AMP transport, no gene assigned. Modeling reaction required for intercellular transport, gene unknown
- ATP [cytoplasm] ⇌ ATP [nucleus]. ATP diffusion, no gene assigned. Modeling reaction required for intercellular transport, gene unknown
- ATP [cytoplasm] ⇌ ATP [endoplasmic reticulum]. ATP transport, no gene assigned. Modeling reaction required for intercellular transport, gene unknown
- CO2 + H2O ⇌ H+ + bicarbonate in the mitochondrion. bicarbonate formation, no gene assigned. Manual curation
- H2O + CO2 ⇌ H+ + bicarbonate in the nucleus. bicarbonate formation, no gene assigned. Manual curation
- bicarbonate [cytoplasm] ⇌ bicarbonate [nucleus]. bicarbonate transport, no gene assigned. Modeling reaction required for intercellular transport, gene unknown
- CO2 + H2O ⇌ bicarbonate + H+ in the cytoplasm. bicarbonate formation, no gene assigned. Manual curation
- H2O + CO2 ⇌ H+ + bicarbonate in the extracellular. bicarbonate formation, no gene assigned. Manual curation
- ceramide-1 (C24) [Golgi] ⇌ ceramide-1 (C24) [endoplasmic reticulum]. ceramide transport, no gene assigned. Modeling reaction required for intercellular transport, gene unknown
- ceramide-1 (C24) + H+ + NADPH + oxygen → ceramide-2' (C24) + H2O + NADP(+) in the endoplasmic reticulum. ceramide-1 hydroxylase (24C) (EC 1.-.-.-), encoded by YALI0F12749g. Reaction included due to orthology and bidirectional BLAST with S. cerevisiae gene, added by getModelFromHomology
- ceramide-2' (C24) [endoplasmic reticulum] ⇌ ceramide-2' (C24) [Golgi]. ceramide-2' (sphinganine:n-C24:0OH) transport, no gene assigned. Modeling reaction required for intercellular transport, gene unknown
- NADP(+) [cytoplasm] ⇌ NADP(+) [endoplasmic reticulum]. NADP(+) transport, no gene assigned. Modeling reaction required for intercellular transport, gene unknown
- ceramide-2 (C24) [Golgi] ⇌ ceramide-2 (C24) [endoplasmic reticulum]. ceramide transport, no gene assigned. Modeling reaction required for intercellular transport, gene unknown
- ceramide-2 (C24) + H+ + NADPH + oxygen → ceramide-3 (C24) + H2O + NADP(+) in the endoplasmic reticulum. ceramide-3 synthase (24C) (EC 1.-.-.-), encoded by YALI0F12749g. Reaction included due to orthology and bidirectional BLAST with S. cerevisiae gene, added by getModelFromHomology
- ceramide-3 (C24) + H+ + NADPH + oxygen → ceramide-4 (C24) + H2O + NADP(+) in the endoplasmic reticulum. ceramide-4 synthase (24C) (EC 1.-.-.-), encoded by YALI0F12749g. Reaction included due to orthology and bidirectional BLAST with S. cerevisiae gene, added by getModelFromHomology
- ceramide-4 (C24) [Golgi] ⇌ ceramide-4 (C24) [endoplasmic reticulum]. ceramide transport, no gene assigned. Modeling reaction required for intercellular transport, gene unknown
- ceramide-3 (C24) [endoplasmic reticulum] ⇌ ceramide-3 (C24) [Golgi]. ceramide-3 (Phytosphingosine:n-C24:0OH) transport, no gene assigned. Modeling reaction required for intercellular transport, gene unknown
- ceramide-1 (C26) [Golgi] ⇌ ceramide-1 (C26) [endoplasmic reticulum]. ceramide transport, no gene assigned. Modeling reaction required for intercellular transport, gene unknown
- ceramide-1 (C26) + H+ + NADPH + oxygen → ceramide-2' (C26) + H2O + NADP(+) in the endoplasmic reticulum. ceramide-1 hydroxylase (26C) (EC 1.-.-.-), encoded by YALI0F12749g. Reaction included due to orthology and bidirectional BLAST with S. cerevisiae gene, added by getModelFromHomology
- ceramide-2' (C26) [endoplasmic reticulum] ⇌ ceramide-2' (C26) [Golgi]. ceramide-2' (sphinganine:n-C26:0OH) transport, no gene assigned. Modeling reaction required for intercellular transport, gene unknown
- ceramide-2 (C26) [Golgi] ⇌ ceramide-2 (C26) [endoplasmic reticulum]. ceramide transport, no gene assigned. Modeling reaction required for intercellular transport, gene unknown
- ceramide-2 (C26) + H+ + NADPH + oxygen → ceramide-3 (C26) + H2O + NADP(+) in the endoplasmic reticulum. ceramide-3 synthase (26C) (EC 1.-.-.-), encoded by YALI0F12749g. Reaction included due to orthology and bidirectional BLAST with S. cerevisiae gene, added by getModelFromHomology
- ceramide-3 (C26) + H+ + NADPH + oxygen → ceramide-4 (C26) + H2O + NADP(+) in the endoplasmic reticulum. ceramide-4 synthase (26C) (EC 1.-.-.-), encoded by YALI0F12749g. Reaction included due to orthology and bidirectional BLAST with S. cerevisiae gene, added by getModelFromHomology
- ceramide-4 (C26) [Golgi] ⇌ ceramide-4 (C26) [endoplasmic reticulum]. ceramide transport, no gene assigned. Modeling reaction required for intercellular transport, gene unknown
- ceramide-3 (C26) [endoplasmic reticulum] ⇌ ceramide-3 (C26) [Golgi]. ceramide-3 (Phytosphingosine:n-C26:0OH) transport, no gene assigned. Modeling reaction required for intercellular transport, gene unknown
- citrate [extracellular] ⇌ citrate [cytoplasm]. citrate transport, no gene assigned. Modeling reaction required for intercellular transport, gene unknown
- 2-oxoglutarate [cytoplasm] + citrate [mitochondrion] ⇌ 2-oxoglutarate [mitochondrion] + citrate [cytoplasm]. AKG transporter, mitochonrial, encoded by YALI0B10736g. Reaction included due to orthology and bidirectional BLAST with S. cerevisiae gene, added by getModelFromHomology
- 2-oxoadipic acid [mitochondrion] + 2-oxoglutarate [cytoplasm] ⇌ 2-oxoadipic acid [cytoplasm] + 2-oxoglutarate [mitochondrion]. 2-oxoadipate and 2-oxoglutarate transport, encoded by YALI0D02629g. Reaction included due to orthology and bidirectional BLAST with S. cerevisiae gene, added by getModelFromHomology
- (S)-malate [cytoplasm] + 2-oxoglutarate [mitochondrion] → (S)-malate [mitochondrion] + 2-oxoglutarate [cytoplasm]. oxoglutarate/malate exchange, encoded by YALI0D02629g. Reaction included due to orthology and bidirectional BLAST with S. cerevisiae gene, added by getModelFromHomology
- (S)-malate [mitochondrion] + citrate [cytoplasm] ⇌ (S)-malate [cytoplasm] + citrate [mitochondrion]. citrate transport, encoded by YALI0F26323g. Reaction included due to orthology and bidirectional BLAST with S. cerevisiae gene, added by getModelFromHomology
- (S)-malate [cytoplasm] + phosphate [mitochondrion] → (S)-malate [mitochondrion] + phosphate [cytoplasm]. malate transport, encoded by YALI0B03344g. Reaction included due to orthology and bidirectional BLAST with S. cerevisiae gene, added by getModelFromHomology
- 2-oxoglutarate [cytoplasm] + (S)-malate [extracellular] ⇌ (S)-malate [cytoplasm] + 2-oxoglutarate [extracellular]. alpha-ketoglutarate/malate transporter, no gene assigned. Modeling reaction required for intercellular transport, gene unknown
- (S)-malate [extracellular] ⇌ (S)-malate [cytoplasm]. L-malate transport, encoded by YALI0E32901g or YALI0C15488g. Modeling reaction required for intercellular transport, gene unknown
- (S)-malate [peroxisome] + oxaloacetate [cytoplasm] ⇌ (S)-malate [cytoplasm] + oxaloacetate [peroxisome]. malate/oxaloacetate shuttle, no gene assigned. Modeling reaction required for intercellular transport, gene unknown
- 2-oxoglutarate [extracellular] ⇌ 2-oxoglutarate [cytoplasm]. 2-oxoglutarate transport, no gene assigned. Modeling reaction required for intercellular transport, gene unknown
- 2-oxoglutarate + oxygen + taurine → aminoacetaldehyde + CO2 + H+ + succinate + sulphite in the cytoplasm. taurine dioxygenase (EC 1.14.11.-), encoded by YALI0F22825g. Reaction included due to orthology and bidirectional BLAST with S. cerevisiae gene, added by getModelFromHomology
- phosphate [mitochondrion] + succinate [cytoplasm] → phosphate [cytoplasm] + succinate [mitochondrion]. succinate transport, encoded by YALI0C15488g. Reaction included due to orthology and bidirectional BLAST with S. cerevisiae gene, added by getModelFromHomology
- fumarate [mitochondrion] + succinate [cytoplasm] → fumarate [cytoplasm] + succinate [mitochondrion]. succinate-fumarate transport, encoded by YALI0E34672g. Reaction included due to orthology and bidirectional BLAST with S. cerevisiae gene, added by getModelFromHomology
- fumarate [extracellular] ⇌ fumarate [cytoplasm]. formate transport, no gene assigned. Modeling reaction required for intercellular transport, gene unknown
- succinate [extracellular] ⇌ succinate [cytoplasm]. succinate transport, encoded by YALI0C15488g. Modeling reaction required for intercellular transport, gene unknown
- sulphite [cytoplasm] → sulphite [extracellular]. sulfite transport, encoded by YALI0E24167g. Reaction included due to orthology with S. cerevisiae gene, added by getModelFromHomology
- 2-oxoglutarate [cytoplasm] ⇌ 2-oxoglutarate [nucleus]. 2-oxoglutarate transport, no gene assigned. Modeling reaction required for intercellular transport, gene unknown
- 2-oxoglutarate [cytoplasm] ⇌ 2-oxoglutarate [peroxisome]. AKG transporter, peroxisome, no gene assigned. Modeling reaction required for intercellular transport, gene unknown
- citrate [cytoplasm] + phosphoenolpyruvate [mitochondrion] ⇌ citrate [mitochondrion] + phosphoenolpyruvate [cytoplasm]. citrate transport, encoded by YALI0F26323g. Reaction included due to orthology and bidirectional BLAST with S. cerevisiae gene, added by getModelFromHomology
- citrate [cytoplasm] + isocitrate [mitochondrion] ⇌ citrate [mitochondrion] + isocitrate [cytoplasm]. citrate transport, encoded by YALI0F26323g. Reaction included due to orthology and bidirectional BLAST with S. cerevisiae gene, added by getModelFromHomology
- CO2 [cytoplasm] ⇌ CO2 [endoplasmic reticulum]. CO2 transport, no gene assigned. Modeling reaction required for intercellular transport, gene unknown
- CO2 [nucleus] ⇌ CO2 [cytoplasm]. CO2 transport, no gene assigned. Modeling reaction required for intercellular transport, gene unknown
- CO2 [cytoplasm] ⇌ CO2 [peroxisome]. CO2 transport, no gene assigned. Modeling reaction required for intercellular transport, gene unknown
- CO2 [cytoplasm] ⇌ CO2 [mitochondrion]. CO2 transport, no gene assigned. Modeling reaction required for intercellular transport, gene unknown
- CO2 [cytoplasm] ⇌ CO2 [extracellular]. CO2 transport, no gene assigned. Modeling reaction required for intercellular transport, gene unknown
- CoA [cytoplasm] ⇌ CoA [endoplasmic reticulum]. coenzyme A transport, no gene assigned. Modeling reaction required for intercellular transport, gene unknown
- CoA [cytoplasm] ⇌ CoA [nucleus]. coenzyme A transport, no gene assigned. Modeling reaction required for intercellular transport, gene unknown
- CoA [peroxisome] ⇌ CoA [cytoplasm]. coenzyme A transport, no gene assigned. Modeling reaction required for intercellular transport, gene unknown
- ATP + CMP → ADP + CDP in the cytoplasm. cytidylate kinase (CMP), encoded by YALI0F09339g. Reaction included due to orthology with S. cerevisiae gene
- CDP [cytoplasm] ⇌ CDP [nucleus]. CDP transport, no gene assigned. Modeling reaction required for intercellular transport, gene unknown
- CDP [cytoplasm] ⇌ CDP [endoplasmic reticulum membrane]. CDP transport, cytoplasm-ER membrane, no gene assigned. Modeling reaction required for intercellular transport, gene unknown
- ATP + dCMP ⇌ ADP + dCDP in the cytoplasm. cytidylate kinase (dCMP), encoded by YALI0F09339g. Reaction included due to orthology with S. cerevisiae gene
- dCDP [cytoplasm] ⇌ dCDP [nucleus]. dCDP transport, no gene assigned. Modeling reaction required for intercellular transport, gene unknown
- D-arabinose [extracellular] ⇌ D-arabinose [cytoplasm]. D-arabinose transport, no gene assigned. Modeling reaction required for intercellular transport, gene unknown
- D-arabinose + NAD → D-arabinono-1,4-lactone + H+ + NADH in the cytoplasm. D-arabinose 1-dehydrogenase (NAD) (EC 1.1.1.116), encoded by YALI0F30811g. Reaction included due to orthology and bidirectional BLAST with S. cerevisiae gene, added by getModelFromHomology
- D-arabinono-1,4-lactone + oxygen ⇌ dehydro-D-arabinono-1,4-lactone + hydrogen peroxide in the cytoplasm. D-arabinono-1,4-lactone oxidase (EC 1.1.3.37), encoded by YALI0A21263g. Reaction included due to orthology and bidirectional BLAST with S. cerevisiae gene, added by getModelFromHomology
- D-arabinose + NADP(+) → D-arabinono-1,4-lactone + H+ + NADPH in the cytoplasm. D-arabinose 1-dehydrogenase (NADP) (EC 1.1.1.117), encoded by YALI0A15906g or YALI0B07117g or YALI0B21780g or YALI0C09119g or YALI0C13508g or YALI0D04092g or YALI0E18348g or YALI0F06974g.
- D-erythrose 4-phosphate [cytoplasm] ⇌ D-erythrose 4-phosphate [mitochondrion]. D-erythrose 4-phosphate transport, no gene assigned. Modeling reaction required for intercellular transport, gene unknown
- D-glucitol [extracellular] ⇌ D-glucitol [cytoplasm]. D-sorbitol transport, no gene assigned. Modeling reaction required for intercellular transport, gene unknown
- D-xylose [extracellular] ⇌ D-xylose [cytoplasm]. D-xylose transport, no gene assigned. Modeling reaction required for intercellular transport, gene unknown